Transport Inner Membrane in an organism or community that the file does not name
Subsystem of iZ_1308 (pascalaldo/bigg_models_data), a genome-scale metabolic model of an organism or community that the file does not name. It holds 5 reactions and 2 genes.

reaction | equation | compartment | EC | gene rule | PMID
Tartrate facilitated transport periplasm | L-tartrate [periplasm] ⇌ L-tartrate [cytosol] | several | - | - | -
Aminoimidazole riboside facilitated transport periplasm | Aminoimidazole-riboside [periplasm] ⇌ Aminoimidazole-riboside [cytosol] | several | - | - | -
L cystine uptake via ABC system periplasm | ATP [cytosol] + H2O [cytosol] + L-Cystine [periplasm] → H+ [cytosol] + L-Cystine [cytosol] + Phosphate [cytosol] + ADP [cytosol] | several | 3.6.3.21 | - | -
Oxaloacetate transport via proton symport 2 H  periplasm | 2 H+ [periplasm] + Oxaloacetate [periplasm] → 2 H+ [cytosol] + Oxaloacetate [cytosol] | several | - | Z4942 | -
4 hydroxyphenylacetate transport in via proton symport periplasm | 4-Hydroxyphenylacetate [periplasm] + H+ [periplasm] → 4-Hydroxyphenylacetate [cytosol] + H+ [cytosol] | several | - | Z3504 | -

Genes: Z4942, Z3504